L-dopa and L-dopachrome biosynthesis in Nostoc punctiforme
Subsystem of Nostoc-punctiforme (paromita98/RECONSTRUCTION-OF-GENOME-SCALE-METABOLIC-MODEL), a genome-scale metabolic model of Nostoc punctiforme. It holds 6 reactions.

1. catechol:oxygen oxidoreductase, EC 1.14.18.1, 1.14.17.2
   O2 + 2 Catechol => 2 H2O + 2 1,2-Benzoquinone  (cytosol)

2. L-Tyrosine,L-dopa:oxygen oxidoreductase, EC 1.14.18.1, 1.14.17.2
   O2 + L-Tyrosine => H2O + Dopaquinone  (cytosol)

3. Hydroquinone:oxygen oxidoreductase, EC 1.14.18.1, 1.14.17.2
   O2 + 2 Quinol => 2 H2O + 2 Chinone  (cytosol)

4. Monophenol,L-dopa:oxygen oxidoreductase, EC 1.14.18.1, 1.14.17.2
   H+ + O2 + NADH + Tyramine => H2O + NAD + Dopamine  (cytosol)

5. 5,6-Dihydroxyindole:oxygen oxidoreductase, EC 1.14.18.1, 1.14.17.2
   O2 + 2 DHI => 2 H2O + 2 Indole-5,6-quinone  (cytosol)

6. 4-Coumarate:oxygen oxidoreductase, EC 1.14.18.1, 1.14.17.2
   O2 + 4-Coumarate => H2O + Caffeoquinone  (cytosol)